Pathway: Fatty acid degradation - Kosakonia sp. CCTCC M2018092
KEGG pathway kot00071
Organism: Kosakonia sp. CCTCC M2018092 (Prokaryotes > Bacteria > Enterobacteria > Kosakonia)
Genes are placed on KEGG's reference pathway by orthology. The organism may not use every step.
Class: Metabolism > Lipid metabolism

beta-Oxidation (module M00087, complete in this genome)
(1) Palmitoyl-CoA => trans-Hexadec-2-enoyl-CoA. Palmitoyl-CoA + FAD <=> trans-Hexadec-2-enoyl-CoA + FADH2 (R01279, EC 1.3.99.-). Catalysed by acyl-CoA dehydrogenase: EH164_17735.
(2) trans-Hexadec-2-enoyl-CoA <=> (S)-3-Hydroxyhexadecanoyl-CoA. (S)-3-Hydroxyhexadecanoyl-CoA <=> trans-Hexadec-2-enoyl-CoA + H2O (R04738, EC 4.2.1.17). Catalysed by 3-hydroxyacyl-CoA dehydrogenase / enoyl-CoA hydratase / 3-hydroxybutyryl-CoA epimerase: fadJ (EH164_06905); 3-hydroxyacyl-CoA dehydrogenase / enoyl-CoA hydratase / 3-hydroxybutyryl-CoA epimerase / enoyl-CoA isomerase: fadB (EH164_21250).
(3) (S)-3-Hydroxyhexadecanoyl-CoA <=> 3-Oxopalmitoyl-CoA. (S)-3-Hydroxyhexadecanoyl-CoA + NAD+ <=> 3-Oxopalmitoyl-CoA + NADH + H+ (R04737, EC 1.1.1.35). Catalysed by 3-hydroxyacyl-CoA dehydrogenase / enoyl-CoA hydratase / 3-hydroxybutyryl-CoA epimerase: fadJ; 3-hydroxyacyl-CoA dehydrogenase / enoyl-CoA hydratase / 3-hydroxybutyryl-CoA epimerase / enoyl-CoA isomerase: fadB.
(4) 3-Oxopalmitoyl-CoA <=> Tetradecanoyl-CoA + Acetyl-CoA. Tetradecanoyl-CoA + Acetyl-CoA <=> CoA + 3-Oxopalmitoyl-CoA (R03991, EC 2.3.1.16). Catalysed by acetyl-CoA acyltransferase: fadI (EH164_06900), fadA (EH164_21255).
(5) Tetradecanoyl-CoA => trans-Tetradec-2-enoyl-CoA. Tetradecanoyl-CoA + FAD <=> trans-Tetradec-2-enoyl-CoA + FADH2 (R03990, EC 1.3.99.-). Catalysed by acyl-CoA dehydrogenase: EH164_17735.
(6) trans-Tetradec-2-enoyl-CoA <=> (S)-3-Hydroxytetradecanoyl-CoA. (S)-3-Hydroxytetradecanoyl-CoA <=> trans-Tetradec-2-enoyl-CoA + H2O (R04740, EC 4.2.1.17). Catalysed by 3-hydroxyacyl-CoA dehydrogenase / enoyl-CoA hydratase / 3-hydroxybutyryl-CoA epimerase: fadJ; 3-hydroxyacyl-CoA dehydrogenase / enoyl-CoA hydratase / 3-hydroxybutyryl-CoA epimerase / enoyl-CoA isomerase: fadB.
(7) (S)-3-Hydroxytetradecanoyl-CoA <=> 3-Oxotetradecanoyl-CoA. (S)-3-Hydroxytetradecanoyl-CoA + NAD+ <=> 3-Oxotetradecanoyl-CoA + NADH (R04739, EC 1.1.1.35). Catalysed by 3-hydroxyacyl-CoA dehydrogenase / enoyl-CoA hydratase / 3-hydroxybutyryl-CoA epimerase: fadJ; 3-hydroxyacyl-CoA dehydrogenase / enoyl-CoA hydratase / 3-hydroxybutyryl-CoA epimerase / enoyl-CoA isomerase: fadB.
(8) 3-Oxotetradecanoyl-CoA <=> Lauroyl-CoA + Acetyl-CoA. Lauroyl-CoA + Acetyl-CoA <=> CoA + 3-Oxotetradecanoyl-CoA (R03858, EC 2.3.1.16). Catalysed by acetyl-CoA acyltransferase: fadI, fadA.
(9) Lauroyl-CoA => 2-trans-Dodecenoyl-CoA. Lauroyl-CoA + FAD <=> 2-trans-Dodecenoyl-CoA + FADH2 (R03857, EC 1.3.99.-). Catalysed by acyl-CoA dehydrogenase: EH164_17735.
(10) 2-trans-Dodecenoyl-CoA <=> (S)-3-Hydroxydodecanoyl-CoA. (S)-3-Hydroxydodecanoyl-CoA <=> 2-trans-Dodecenoyl-CoA + H2O (R04170, EC 4.2.1.17). Catalysed by 3-hydroxyacyl-CoA dehydrogenase / enoyl-CoA hydratase / 3-hydroxybutyryl-CoA epimerase: fadJ; 3-hydroxyacyl-CoA dehydrogenase / enoyl-CoA hydratase / 3-hydroxybutyryl-CoA epimerase / enoyl-CoA isomerase: fadB.
(11) (S)-3-Hydroxydodecanoyl-CoA <=> 3-Oxododecanoyl-CoA. (S)-3-Hydroxydodecanoyl-CoA + NAD+ <=> 3-Oxododecanoyl-CoA + NADH + H+ (R04741, EC 1.1.1.35). Catalysed by 3-hydroxyacyl-CoA dehydrogenase / enoyl-CoA hydratase / 3-hydroxybutyryl-CoA epimerase: fadJ; 3-hydroxyacyl-CoA dehydrogenase / enoyl-CoA hydratase / 3-hydroxybutyryl-CoA epimerase / enoyl-CoA isomerase: fadB.
(12) 3-Oxododecanoyl-CoA <=> Decanoyl-CoA + Acetyl-CoA. Decanoyl-CoA + Acetyl-CoA <=> CoA + 3-Oxododecanoyl-CoA (R04742, EC 2.3.1.16). Catalysed by acetyl-CoA acyltransferase: fadI, fadA.
(13) Decanoyl-CoA => trans-Dec-2-enoyl-CoA. Decanoyl-CoA + FAD <=> trans-Dec-2-enoyl-CoA + FADH2 (R04754, EC 1.3.99.-). Catalysed by acyl-CoA dehydrogenase: EH164_17735.
(14) trans-Dec-2-enoyl-CoA <=> (S)-Hydroxydecanoyl-CoA. (S)-Hydroxydecanoyl-CoA <=> trans-Dec-2-enoyl-CoA + H2O (R04744, EC 4.2.1.17). Catalysed by 3-hydroxyacyl-CoA dehydrogenase / enoyl-CoA hydratase / 3-hydroxybutyryl-CoA epimerase: fadJ; 3-hydroxyacyl-CoA dehydrogenase / enoyl-CoA hydratase / 3-hydroxybutyryl-CoA epimerase / enoyl-CoA isomerase: fadB.
(15) (S)-Hydroxydecanoyl-CoA <=> 3-Oxodecanoyl-CoA. Reaction R04743. No gene is listed for this step.
(16) 3-Oxodecanoyl-CoA <=> Octanoyl-CoA + Acetyl-CoA. Octanoyl-CoA + Acetyl-CoA <=> CoA + 3-Oxodecanoyl-CoA (R03778, EC 2.3.1.16). Catalysed by acetyl-CoA acyltransferase: fadI, fadA.
(17) Octanoyl-CoA => trans-Oct-2-enoyl-CoA. Octanoyl-CoA + FAD <=> trans-Oct-2-enoyl-CoA + FADH2 (R03777, EC 1.3.99.-). Catalysed by acyl-CoA dehydrogenase: EH164_17735.
(18) trans-Oct-2-enoyl-CoA <=> (S)-3-Hydroxyoctanoyl-CoA. (S)-3-Hydroxyoctanoyl-CoA <=> trans-Oct-2-enoyl-CoA + H2O (R04746, EC 4.2.1.17). Catalysed by 3-hydroxyacyl-CoA dehydrogenase / enoyl-CoA hydratase / 3-hydroxybutyryl-CoA epimerase: fadJ; 3-hydroxyacyl-CoA dehydrogenase / enoyl-CoA hydratase / 3-hydroxybutyryl-CoA epimerase / enoyl-CoA isomerase: fadB.
(19) (S)-3-Hydroxyoctanoyl-CoA <=> 3-Oxooctanoyl-CoA. (S)-3-Hydroxyoctanoyl-CoA + NAD+ <=> 3-Oxooctanoyl-CoA + NADH + H+ (R04745, EC 1.1.1.35). Catalysed by 3-hydroxyacyl-CoA dehydrogenase / enoyl-CoA hydratase / 3-hydroxybutyryl-CoA epimerase: fadJ; 3-hydroxyacyl-CoA dehydrogenase / enoyl-CoA hydratase / 3-hydroxybutyryl-CoA epimerase / enoyl-CoA isomerase: fadB.
(20) 3-Oxooctanoyl-CoA <=> Hexanoyl-CoA + Acetyl-CoA. Hexanoyl-CoA + Acetyl-CoA <=> CoA + 3-Oxooctanoyl-CoA (R04747, EC 2.3.1.16). Catalysed by acetyl-CoA acyltransferase: fadI, fadA.
(21) Hexanoyl-CoA => trans-Hex-2-enoyl-CoA. Hexanoyl-CoA + FAD <=> trans-Hex-2-enoyl-CoA + FADH2 (R04751, EC 1.3.99.-). Catalysed by acyl-CoA dehydrogenase: EH164_17735.
(22) trans-Hex-2-enoyl-CoA <=> (S)-Hydroxyhexanoyl-CoA. (S)-Hydroxyhexanoyl-CoA <=> trans-Hex-2-enoyl-CoA + H2O (R04749, EC 4.2.1.17). Catalysed by 3-hydroxyacyl-CoA dehydrogenase / enoyl-CoA hydratase / 3-hydroxybutyryl-CoA epimerase: fadJ; 3-hydroxyacyl-CoA dehydrogenase / enoyl-CoA hydratase / 3-hydroxybutyryl-CoA epimerase / enoyl-CoA isomerase: fadB.
(23) (S)-Hydroxyhexanoyl-CoA <=> 3-Oxohexanoyl-CoA. (S)-Hydroxyhexanoyl-CoA + NAD+ <=> 3-Oxohexanoyl-CoA + NADH + H+ (R04748, EC 1.1.1.35). Catalysed by 3-hydroxyacyl-CoA dehydrogenase / enoyl-CoA hydratase / 3-hydroxybutyryl-CoA epimerase: fadJ; 3-hydroxyacyl-CoA dehydrogenase / enoyl-CoA hydratase / 3-hydroxybutyryl-CoA epimerase / enoyl-CoA isomerase: fadB.
(24) 3-Oxohexanoyl-CoA <=> Butanoyl-CoA + Acetyl-CoA. Acetyl-CoA + Butanoyl-CoA <=> CoA + 3-Oxohexanoyl-CoA (R01177, EC 2.3.1.16, 2.3.1.9). Catalysed by acetyl-CoA C-acetyltransferase: EH164_03890; acetyl-CoA acyltransferase: fadI, fadA.
(25) Butanoyl-CoA => Crotonoyl-CoA. Butanoyl-CoA + FAD <=> FADH2 + Crotonoyl-CoA (R01175, EC 1.3.99.-). Catalysed by acyl-CoA dehydrogenase: EH164_17735.
(26) Crotonoyl-CoA <=> (S)-3-Hydroxybutanoyl-CoA. (S)-3-Hydroxybutanoyl-CoA <=> Crotonoyl-CoA + H2O (R03026, EC 4.2.1.17). Catalysed by 3-hydroxyacyl-CoA dehydrogenase / enoyl-CoA hydratase / 3-hydroxybutyryl-CoA epimerase: fadJ; 3-hydroxyacyl-CoA dehydrogenase / enoyl-CoA hydratase / 3-hydroxybutyryl-CoA epimerase / enoyl-CoA isomerase: fadB.
(27) (S)-3-Hydroxybutanoyl-CoA <=> Acetoacetyl-CoA. (S)-3-Hydroxybutanoyl-CoA + NAD+ <=> Acetoacetyl-CoA + NADH + H+ (R01975, EC 1.1.1.35). Catalysed by 3-hydroxyacyl-CoA dehydrogenase / enoyl-CoA hydratase / 3-hydroxybutyryl-CoA epimerase: fadJ; 3-hydroxyacyl-CoA dehydrogenase / enoyl-CoA hydratase / 3-hydroxybutyryl-CoA epimerase / enoyl-CoA isomerase: fadB.
(28) Acetoacetyl-CoA <=> Acetyl-CoA. 2 Acetyl-CoA <=> CoA + Acetoacetyl-CoA (R00238, EC 2.3.1.16, 2.3.1.9). Catalysed by acetyl-CoA C-acetyltransferase: EH164_03890; acetyl-CoA acyltransferase: fadI, fadA.

Further reactions
* Hexadecanoic acid <=> Palmitoyl-CoA. ATP + Hexadecanoic acid + CoA <=> AMP + Palmitoyl-CoA + Diphosphate (R01280, EC 6.2.1.3). Catalysed by long-chain-fatty-acid---CoA ligase: fadD (EH164_09705), EH164_08760.
* (S)-3-Hydroxybutanoyl-CoA <=> (R)-3-Hydroxybutanoyl-CoA (R03276, EC 5.1.2.3). Catalysed by 3-hydroxyacyl-CoA dehydrogenase / enoyl-CoA hydratase / 3-hydroxybutyryl-CoA epimerase: fadJ; 3-hydroxyacyl-CoA dehydrogenase / enoyl-CoA hydratase / 3-hydroxybutyryl-CoA epimerase / enoyl-CoA isomerase: fadB.
* Acyl-carrier protein + Long-chain fatty acid <=> Long-chain acyl-[acyl-carrier protein]. ATP + Long-chain fatty acid + Acyl-carrier protein <=> AMP + Diphosphate + Long-chain acyl-[acyl-carrier protein] (R01406, EC 6.2.1.20). Catalysed by acyl-[acyl-carrier-protein]-phospholipid O-acyltransferase / long-chain-fatty-acid--[acyl-carrier-protein] ligase: EH164_03985.
* cis,cis-3,6-Dodecadienoyl-CoA <=> trans,cis-Lauro-2,6-dienoyl-CoA (R04756, EC 5.3.3.8). Catalysed by 3-hydroxyacyl-CoA dehydrogenase / enoyl-CoA hydratase / 3-hydroxybutyryl-CoA epimerase / enoyl-CoA isomerase: fadB.
* Primary alcohol <=> Aldehyde. Primary alcohol + NAD+ <=> Aldehyde + NADH + H+ (R00623, EC 1.1.1.1). Catalysed by S-(hydroxymethyl)glutathione dehydrogenase / alcohol dehydrogenase: EH164_11250; acetaldehyde dehydrogenase / alcohol dehydrogenase: EH164_10610; alcohol dehydrogenase, propanol-preferring: adhP (EH164_10075), adhP (EH164_11815).

Modules complete in this genome
* beta-Oxidation, acyl-CoA synthesis (M00086)
* beta-Oxidation (M00087)
